Organism: Mus musculus
Category: Metabolic

Summary:
A triglyceride (TG, triacylglycerol, TAG, or triacylglyceride) is an ester derived from glycerol and three fatty acids. Triglycerides are the main constituents of body fat in humans and other animals, as well as vegetable fat. They are also present in the blood to enable the bidirectional transference of adipose fat and blood glucose from the liver, and are a major component of human skin oils (Wikipedia). De novo biosynthesis of triglycerides is also known as the phosphatidic acid pathway, and it is mainly associated with the liver and adipose tissue. All membrane-localized enzymes are coloured dark green in the image. First, dihydroxyacetone phosphate (or glycerone phosphate) from glycolysis is used by the cytosolic enzyme glycerol-3-phosphate dehydrogenase [NAD(+)] to synthesize sn-glycerol 3-phosphate. Second, the mitochondrial outer membrane enzyme glycerol-3-phosphate acyltransferase esterifies an acyl-group to the sn-1 position of sn-glycerol 3-phosphate to form 1-acyl-sn-glycerol 3-phosphate (lysophosphatidic acid or LPA). The next three steps are localized to the endoplasmic reticulum membrane. The enzyme 1-acyl-sn-glycerol-3-phosphate acyltransferase converts LPA into phosphatidic acid (1,2-diacyl-sn-glycerol 3-phosphate) by esterifying an acyl-group to the sn-2 position of the glycerol backbone. Next, magnesium-dependent phosphatidate phosphatase catalyzes the conversion of phosphatidic acid into diacylglycerol. Last, the enzyme diacylglycerol O-acyltransferase synthesizes triacylglycerol from diacylglycerol and a fatty acyl-CoA.

Reactions and transport:
1. NADH + Dihydroxyacetone phosphate + Hydrogen Ion => NAD + Glycerol 3-phosphate; catalyst: Glycerol-3-phosphate dehydrogenase [NAD(+)], cytoplasmic (Gpd1)
2. Tetradecanoyl-CoA + Glycerol 3-phosphate => Coenzyme A + LPA(14:0/0:0); catalyst: Glycerol-3-phosphate acyltransferase 1, mitochondrial (Gpam)
3. Transport: LPA(14:0/0:0) [Mitochondrial Outer Membrane] => LPA(14:0/0:0) [Endoplasmic Reticulum Membrane]
4. Eicosanoyl-CoA + LPA(14:0/0:0) => Coenzyme A + PA(14:0/20:0); catalyst: 1-acyl-sn-glycerol-3-phosphate acyltransferase beta (Agpat2)
5. PA(14:0/20:0) + Water => DG(14:0/20:0/0:0) + Phosphate; catalyst: Phosphatidate phosphatase LPIN1 (Lpin1)
6. Clupanodonoyl-CoA + DG(14:0/20:0/0:0) => Coenzyme A + TG(14:0/20:0/22:5(7Z,10Z,13Z,16Z,19Z)); catalyst: Diacylglycerol O-acyltransferase 1 (Dgat1)

Linked pathways:
Glycolysis via Dihydroxyacetone phosphate

Proteins:
Diacylglycerol O-acyltransferase 1 (Dgat1, Q9Z2A7); Glycerol-3-phosphate acyltransferase 1, mitochondrial (Gpam, Q61586); Phosphatidate phosphatase LPIN1 (Lpin1, Q91ZP3); 1-acyl-sn-glycerol-3-phosphate acyltransferase beta (Agpat2, Q8K3K7); Glycerol-3-phosphate dehydrogenase [NAD(+)], cytoplasmic (Gpd1, P13707)

Metabolites:
Clupanodonoyl-CoA; Coenzyme A; DG(14:0/20:0/0:0); Dihydroxyacetone phosphate; Eicosanoyl-CoA; Glycerol 3-phosphate; Hydrogen Ion; LPA(14:0/0:0); NAD; NADH; PA(14:0/20:0); Phosphate; TG(14:0/20:0/22:5(7Z,10Z,13Z,16Z,19Z)); Tetradecanoyl-CoA; Water

Pathway: De Novo Triacylglycerol Biosynthesis TG(14:0/20:0/22:5(7Z,10Z,13Z,16Z,19Z)) (SMP0064196, PW065206)